One subsystem of AGORA2 Escherichia coli KTE208, a genome-scale metabolic model of Escherichia coli KTE208, version 2.01: 29 reactions and 57 genes.

1. alpha-D-mannosyl-3-phosphoglycerate phosphohydrolase
   2-(alpha-D-Mannosyl)-3-phosphoglycerate + H2O ⇌ H+ + 2(alpha-D-Mannosyl)-D-glycerate + phosphate  (cytosol)
   Genes: WP_001309353.1

2. D-Fructose 2-phosphate phosphatase
   beta-D-Fructose 2-phosphate + H2O ⇌ D-Fructose + H+ + phosphate  (cytosol)
   Genes: WP_001309561.1

3. Hexokinase (D-Fructose:ATP), EC 2.7.1.1, 2.7.1.4
   ATP + D-Fructose → ADP + D-Fructose 6-phosphate + H+  (cytosol)

4. ADP:D-fructose-6-phosphate 1-phosphotransferase
   ADP + D-Fructose 6-phosphate ⇌ AMP + D-Fructose 1,6-bisphosphate + H+  (cytosol)
   Genes: WP_000621642.1 or A15Q_RS03205 or WP_001309865.1

5. mannitol-1-phosphate 5-dehydrogenase, EC 1.1.1.17
   D-Mannitol 1-phosphate + NAD+ ⇌ D-Fructose 6-phosphate + H+ + NADH  (cytosol)
   Genes: (WP_071528403.1 or WP_000645425.1 or WP_071528398.1 or A15Q_RS04040 or WP_071524622.1 or WP_071528357.1) or (WP_071528357.1 or WP_071524622.1 or A15Q_RS04040 or WP_071528398.1 or WP_000645425.1 or WP_071528403.1)

6. Mannose-6-Phosphate Isomerase, EC 5.3.1.8
   D-Mannose 6-phosphate ⇌ D-Fructose 6-phosphate  (cytosol)
   Genes: A15Q_RS14660 or WP_001170697.1 or A15Q_RS12255

7. sorbitol-6-phosphate dehydrogenase, EC 1.1.1.140
   NAD+ + D-Sorbitol 6-phosphate ⇌ D-Fructose 6-phosphate + H+ + NADH  (cytosol)
   Genes: (A15Q_RS09110 or A15Q_RS01895 or WP_001195423.1) or (A15Q_RS01895 or WP_001195423.1 or A15Q_RS09110)

8. Ketohexokinase, EC 2.7.1.3
   ATP + D-Fructose → ADP + D-Fructose 1-phosphate + H+  (cytosol)
   Genes: A15Q_RS02140

9. D-Fructose 1-Phosphate D-Glyceraldehyde-3-Phosphate-Lyase, EC 4.1.2.13
   D-Fructose 1-phosphate ⇌ Dihydroxyacetone phosphate + D-Glyceraldehyde  (cytosol)
   Genes: A15Q_RS07920 or WP_000440775.1

10. L-fuculose 1-phosphate aldolase, EC 4.1.2.17
   L-Fuculose 1-phosphate ⇌ Dihydroxyacetone phosphate + (S)-lactaldehyde  (cytosol)
   Genes: (A15Q_RS00480 or A15Q_RS08635) or A15Q_RS06465

11. Rhamnulose-1-phosphate aldolase, EC 4.1.2.19
   L-Rhamnulose 1-phosphate ⇌ Dihydroxyacetone phosphate + (S)-lactaldehyde  (cytosol)
   Genes: A15Q_RS02500 or WP_001179732.1

12. Triokinase, EC 2.7.1.28
   ATP + D-Glyceraldehyde → ADP + Glyceraldehyde 3-phosphate + H+  (cytosol)
   Genes: WP_001309311.1 or A15Q_RS20770

13. xylose isomerase, EC 5.3.1.5
   D-glucose ⇌ D-Fructose  (cytosol)
   Genes: (A15Q_RS04200 or WP_001149573.1) or (A15Q_RS01870 or WP_000789993.1)

14. ATP:erythritol 4-phosphotransferase
   ATP + Erythritol ⇌ ADP + D-Erythritol 4-phosphate  (cytosol)
   Genes: WP_000136788.1 or A15Q_RS02385

15. Fructose-2, 6-Bisphosphate 2-Phosphatase, EC 3.1.3.46
   beta-D-fructofuranose 2,6-bisphosphate(4-) + H2O → D-Fructose 6-phosphate + phosphate  (cytosol)
   Genes: A15Q_RS02300 or A15Q_RS20940

16. L-fucose isomerase, EC 5.3.1.25
   L-fucose ⇌ L-fuculose  (cytosol)
   Genes: A15Q_RS08625 or WP_000724167.1

17. L-fuculokinase, EC 2.7.1.51
   ATP + L-fuculose → ADP + L-Fuculose 1-phosphate + H+  (cytosol)
   Genes: WP_000808352.1 or A15Q_RS08620

18. Fucokinase, EC 2.7.1.52
   ATP + L-fucose → ADP + L-Fucose 1-phosphate + H+  (cytosol)
   Genes: A15Q_RS11675 or WP_000091263.1

19. Hexokinase (D-Mannose:ATP), EC 2.7.1.1, 2.7.1.7
   ATP + D-Mannose → ADP + H+ + D-Mannose 6-phosphate  (cytosol)

20. Phosphomannomutase, EC 5.4.2.8
   D-Mannose 1-phosphate ⇌ D-Mannose 6-phosphate  (cytosol)
   Genes: A15Q_RS12260

21. Mannose-1-Phosphate Guanylyltransferase (GDP), EC 2.7.7.22
   GDP + H+ + D-Mannose 1-phosphate → GDP-alpha-D-mannose(2-) + phosphate  (cytosol)
   Genes: A15Q_RS12255 or A15Q_RS12255

22. GDP-D-Mannose Dehydratase, EC 4.2.1.47
   GDP-alpha-D-mannose(2-) → GDP-4-dehydro-6-deoxy-alpha-D-mannose(2-) + H2O  (cytosol)
   Genes: A15Q_RS12235 or WP_000048190.1

23. GDP-L-Fucose Synthase, EC 1.1.1.271
   GDP-4-dehydro-6-deoxy-alpha-D-mannose(2-) + H+ + NADPH → GDP-L-fucose(2-) + NADP+  (cytosol)
   Genes: A15Q_RS12240

24. Alpha-galactosidase (EC 3.2.1.22)
   H2O + mannotriose (beta-1,4) ⇌ D-Galactose + Melibiose  (cytosol)
   Genes: A15Q_RS01425

25. mannitol 1 phosphatase
   H2O + D-Mannitol 1-phosphate → D-Mannitol + phosphate  (cytosol)
   Genes: A15Q_RS18025

26. L-rhamnose isomerase, EC 5.3.1.14
   L-Rhamnose ⇌ L-Rhamnulose  (cytosol)
   Genes: (WP_001309886.1 or A15Q_RS02495) or (WP_001309886.1 or A15Q_RS02495)

27. rhamnulokinase, EC 2.7.1.5
   ATP + L-Rhamnulose → ADP + H+ + L-Rhamnulose 1-phosphate  (cytosol)
   Genes: WP_000144068.1 or A15Q_RS02490

28. salicylaldehyde:NAD+ oxidoreductase
   H2O + NAD+ + Salicylaldehyde ⇌ 2 H+ + NADH + Salicylic acid, o-Hydroxybenzoic acid  (cytosol)
   Genes: A15Q_RS05060 or WP_000799946.1 or WP_001289182.1

29. L-sorbose 1-phosphate reductase, EC 1.1.1.-
   NADPH + L-Sorbose 1-phosphate ⇌ NADP+ + D-Sorbitol 6-phosphate  (cytosol)
   Genes: WP_000858557.1 or A15Q_RS01920 or WP_000853233.1

Genes: WP_000621642.1, A15Q_RS03205, WP_001309865.1, WP_001309353.1, WP_001309561.1, WP_000136788.1, A15Q_RS02385, A15Q_RS07920, WP_000440775.1, A15Q_RS02300, A15Q_RS20940, A15Q_RS08625, WP_000724167.1, WP_000808352.1, A15Q_RS08620, A15Q_RS00480, A15Q_RS08635, A15Q_RS06465, A15Q_RS11675, WP_000091263.1, A15Q_RS12240, A15Q_RS12235, WP_000048190.1, A15Q_RS02140, WP_071528403.1, WP_000645425.1, WP_071528398.1, A15Q_RS04040, WP_071524622.1, WP_071528357.1, A15Q_RS12255, A15Q_RS14660, WP_001170697.1, A15Q_RS01425, A15Q_RS18025, A15Q_RS12260, WP_001309886.1, A15Q_RS02495, WP_000144068.1, A15Q_RS02490, A15Q_RS02500, WP_001179732.1, A15Q_RS09110, A15Q_RS01895, WP_001195423.1, A15Q_RS05060, WP_000799946.1, WP_001289182.1, WP_000858557.1, A15Q_RS01920, WP_000853233.1, WP_001309311.1, A15Q_RS20770, A15Q_RS04200, WP_001149573.1, A15Q_RS01870, WP_000789993.1

Subsystem: Fructose and mannose metabolism